Organism: Bos taurus
Category: Metabolic

Summary
A triglyceride (TG, triacylglycerol, TAG, or triacylglyceride) is an ester derived from glycerol and three fatty acids. Triglycerides are the main constituents of body fat in humans and other animals, as well as vegetable fat. They are also present in the blood to enable the bidirectional transference of adipose fat and blood glucose from the liver, and are a major component of human skin oils (Wikipedia). De novo biosynthesis of triglycerides is also known as the phosphatidic acid pathway, and it is mainly associated with the liver and adipose tissue. All membrane-localized enzymes are coloured dark green in the image. First, dihydroxyacetone phosphate (or glycerone phosphate) from glycolysis is used by the cytosolic enzyme glycerol-3-phosphate dehydrogenase [NAD(+)] to synthesize sn-glycerol 3-phosphate. Second, the mitochondrial outer membrane enzyme glycerol-3-phosphate acyltransferase esterifies an acyl-group to the sn-1 position of sn-glycerol 3-phosphate to form 1-acyl-sn-glycerol 3-phosphate (lysophosphatidic acid or LPA). The next three steps are localized to the endoplasmic reticulum membrane. The enzyme 1-acyl-sn-glycerol-3-phosphate acyltransferase converts LPA into phosphatidic acid (1,2-diacyl-sn-glycerol 3-phosphate) by esterifying an acyl-group to the sn-2 position of the glycerol backbone. Next, magnesium-dependent phosphatidate phosphatase catalyzes the conversion of phosphatidic acid into diacylglycerol. Last, the enzyme diacylglycerol O-acyltransferase synthesizes triacylglycerol from diacylglycerol and a fatty acyl-CoA.

Proteins
Glycerol-3-phosphate dehydrogenase [NAD(+)], cytoplasmic (GPD1, Q5EA88); Dihydroxyacetone phosphate acyltransferase (GNPAT, A4IF87); Lipin 1 (LPIN1, E1BPE8); Diacylglycerol O-acyltransferase 1 (DGAT1, Q8MK44); 1-acyl-sn-glycerol-3-phosphate acyltransferase alpha (AGPAT1, Q95JH2)

Metabolites
Coenzyme A; DG(16:1(9Z)/18:3(9Z,12Z,15Z)/0:0); Dihydroxyacetone phosphate; Glycerol 3-phosphate; Hydrogen Ion; LPA(16:1(9Z)/0:0); NAD; NADH; PA(16:1(9Z)/18:3(9Z,12Z,15Z)); Palmitoleyl-CoA; Phosphate; TG(16:1(9Z)/18:3(9Z,12Z,15Z)/18:3(9Z,12Z,15Z)); Water; alpha-Linolenoyl-CoA

Steps
1. NADH + Dihydroxyacetone phosphate + Hydrogen Ion => NAD + Glycerol 3-phosphate; catalyst: Glycerol-3-phosphate dehydrogenase [NAD(+)], cytoplasmic (GPD1)
2. Palmitoleyl-CoA + Glycerol 3-phosphate => Coenzyme A + LPA(16:1(9Z)/0:0); catalyst: Dihydroxyacetone phosphate acyltransferase (GNPAT)
3. Transport: LPA(16:1(9Z)/0:0) [Mitochondrial Outer Membrane] => LPA(16:1(9Z)/0:0) [Endoplasmic Reticulum Membrane]
4. LPA(16:1(9Z)/0:0) + alpha-Linolenoyl-CoA => Coenzyme A + PA(16:1(9Z)/18:3(9Z,12Z,15Z)); catalyst: 1-acyl-sn-glycerol-3-phosphate acyltransferase alpha (AGPAT1)
5. Water + PA(16:1(9Z)/18:3(9Z,12Z,15Z)) => DG(16:1(9Z)/18:3(9Z,12Z,15Z)/0:0) + Phosphate; catalyst: Lipin 1 (LPIN1)
6. DG(16:1(9Z)/18:3(9Z,12Z,15Z)/0:0) + alpha-Linolenoyl-CoA => Coenzyme A + TG(16:1(9Z)/18:3(9Z,12Z,15Z)/18:3(9Z,12Z,15Z)); catalyst: Diacylglycerol O-acyltransferase 1 (DGAT1)

Linked pathways
Glycolysis via Dihydroxyacetone phosphate

Pathway: De Novo Triacylglycerol Biosynthesis TG(16:1(9Z)/18:3(9Z,12Z,15Z)/18:3(9Z,12Z,15Z)) (SMP0074357, PW075373)